Sulfur metabolism in Helicobacter pylori 26695-1
Subsystem of 1391726.3 (emmamglass/Bacterial_Pathogens_GENRE_Database), a genome-scale metabolic model of Helicobacter pylori 26695-1. It holds 3 reactions and 2 genes.
The model file names no subsystems; reactions are grouped by the subsystem or pathway that their identifiers have in BiGG, VMH, KEGG or MetaCyc, so a group may be only a fragment of its pathway.
The model names genes by KEGG entries, such as mgos:DIU38_022170. These are probably homologs, not this organism's own genes.

- H2O + 3-phosphoadenylylsulfate → Phosphate + APS in the cytosol. 3'-Phospho-5'-Adenylyl Sulfate 3'-Phosphohydrolase (EC 3.1.3.7), encoded by mgos:DIU38_022170.
- Methyl sulfide + H2O + mql7 ⇌ DMSO + Menaquinol in the cytosol. dimethyl sulfide:menaquinone oxidoreductase (EC 1.8.5.3), encoded by baci:B1NLA3E_19170.
- 3 H2O + H2S + 6 Oxidizedferredoxin ⇌ 6 H+ + Sulfite + 6 Reducedferredoxin in the cytosol. Hydrogen-sulfide:ferredoxin oxidoreductase (EC 1.8.7.1), no gene assigned.

Genes: mgos:DIU38_022170, baci:B1NLA3E_19170